Transport in Lactiplantibacillus plantarum
Subsystem of Lactobacillus plantarum strain TIFN101 (Tjmoutinho/Lactobacillus), a genome-scale metabolic model of Lactiplantibacillus plantarum. It holds 104 reactions and 103 genes.
The model file names no subsystems; reactions are grouped by the subsystem or pathway that their identifiers have in BiGG, VMH, KEGG or MetaCyc, so a group may be only a fragment of its pathway.

- 2 H+ [cytosol] + H2 [cytosol] + Ubiquinone-8 [cytosol] => 2 H+ [extracellular] + Ubiquinol-8 [cytosol]. hydrogenase (ubiquinone-8: 2 protons) (EC 1.18.99.1), encoded by 1590_._147_._peg_._2590.
- H2O [cytosol] + ATP [cytosol] + L-methionine R-oxide [extracellular] => ADP [cytosol] + Phosphate [cytosol] + H+ [cytosol] + L-methionine R-oxide [cytosol]. L-methionine R-oxide transport via ABC system, encoded by (1590_._147_._peg_._1294 or 1590_._147_._peg_._389) and (1590_._147_._peg_._1295 or 1590_._147_._peg_._390).
- H2O [cytosol] + ATP [cytosol] + Pb [cytosol] => ADP [cytosol] + Phosphate [cytosol] + H+ [cytosol] + Pb [extracellular]. Lead (Pb+2) ABC transporter, encoded by 1590_._147_._peg_._1242 or 1590_._147_._peg_._1272 or 1590_._147_._peg_._2781.
- Glycine [extracellular] + H+ [extracellular] <=> Glycine [cytosol] + H+ [cytosol]. glycine transport in/out via proton symport (EC 2.A.3.1.-), encoded by 1590_._147_._peg_._1263 or 1590_._147_._peg_._329 or 1590_._147_._peg_._705.
- H2O [cytosol] + ATP [cytosol] + L-alanylglycine [extracellular] => ADP [cytosol] + Phosphate [cytosol] + H+ [cytosol] + L-alanylglycine [cytosol]. oligopeptide-transporting ATPase (EC 3.6.3.23, 3.A.1.5.-), encoded by 1590_._147_._peg_._1688 or 1590_._147_._peg_._1690 or 1590_._147_._peg_._1689 or (1590_._147_._peg_._1395 or 1590_._147_._peg_._1692 or 1590_._147_._peg_._2064 or 1590_._147_._peg_._2065 or 1590_._147_._peg_._2264 or 1590_._147_._peg_._2285 or 1590_._147_._peg_._2371).
- H2O [cytosol] + ATP [cytosol] + ala-L-Thr-L [extracellular] => ADP [cytosol] + Phosphate [cytosol] + H+ [cytosol] + ala-L-Thr-L [cytosol]. Dipeptide transport via ABC system (ala-thr) (EC 3.A.1.5.-), encoded by 1590_._147_._peg_._1688 or 1590_._147_._peg_._1690 or 1590_._147_._peg_._1689 or (1590_._147_._peg_._1395 or 1590_._147_._peg_._1692 or 1590_._147_._peg_._2064 or 1590_._147_._peg_._2065 or 1590_._147_._peg_._2264 or 1590_._147_._peg_._2285 or 1590_._147_._peg_._2371).
- H2O [cytosol] + ATP [cytosol] + ala-L-glu-L [extracellular] => ADP [cytosol] + Phosphate [cytosol] + H+ [cytosol] + ala-L-glu-L [cytosol]. Dipeptide transport via ABC system (ala-glu) (EC 3.A.1.5.-), encoded by 1590_._147_._peg_._1688 or 1590_._147_._peg_._1690 or 1590_._147_._peg_._1689 or (1590_._147_._peg_._1395 or 1590_._147_._peg_._1692 or 1590_._147_._peg_._2064 or 1590_._147_._peg_._2065 or 1590_._147_._peg_._2264 or 1590_._147_._peg_._2285 or 1590_._147_._peg_._2371).
- Phosphoenolpyruvate [cytosol] + Salicin [extracellular] <=> Pyruvate [cytosol] + Salicin-6P [cytosol]. salicin transport via PEP:Pyr PTS, encoded by (1590_._147_._peg_._1608 or 1590_._147_._peg_._2531) and 1590_._147_._peg_._1681 and 1590_._147_._peg_._2531 and 1590_._147_._peg_._2531.
- Phosphoenolpyruvate [cytosol] + GLUM [extracellular] <=> Pyruvate [cytosol] + D-Glucosamine phosphate [cytosol]. D-glucosamine transport via PEP:Pyr PTS, encoded by 1590_._147_._peg_._1681.
- Phosphoenolpyruvate [cytosol] + D-Fructose [extracellular] <=> Pyruvate [cytosol] + D-fructose-1-phosphate [cytosol]. D-fructose transport via PEP:Pyr PTS, encoded by 1590_._147_._peg_._1681 and 1590_._147_._peg_._2762 and 1590_._147_._peg_._2762 and 1590_._147_._peg_._2762.
- Phosphoenolpyruvate [cytosol] + D-Mannitol [extracellular] <=> Pyruvate [cytosol] + D-mannitol-1-phosphate [cytosol]. mannitol transport via PEP:Pyr PTS, encoded by 1590_._147_._peg_._1681 and 1590_._147_._peg_._790 and 1590_._147_._peg_._792 and 1590_._147_._peg_._792.
- Phosphoenolpyruvate [cytosol] + Maltose [extracellular] <=> Pyruvate [cytosol] + maltose-6-phosphate [cytosol]. maltose transport via PEP:Pyr PTS, encoded by 1590_._147_._peg_._1681.
- Phosphoenolpyruvate [cytosol] + Sucrose [extracellular] <=> Pyruvate [cytosol] + 6-Phosphosucrose [cytosol]. sucrose transport via PEP:Pyr PTS, encoded by (1590_._147_._peg_._2050 or 1590_._147_._peg_._466) and (1590_._147_._peg_._2050 or 1590_._147_._peg_._466) and 1590_._147_._peg_._1681.
- Phosphoenolpyruvate [cytosol] + Dulcose [extracellular] <=> Pyruvate [cytosol] + Galactitol 1-phosphate [cytosol]. Galactitol transport via PEP:Pyr PTS, encoded by 1590_._147_._peg_._1681 and 1590_._147_._peg_._2382 and 1590_._147_._peg_._2383.
- Phosphoenolpyruvate [cytosol] + N-Acetyl-D-glucosamine [extracellular] <=> Pyruvate [cytosol] + N-Acetyl-D-glucosamine 6-phosphate [cytosol]. N-Acetyl-D-glucosamine transport via PEP:Pyr PTS, encoded by (1590_._147_._peg_._1526 or 1590_._147_._peg_._2428) and (1590_._147_._peg_._1526 or 1590_._147_._peg_._2428) and 1590_._147_._peg_._1681.
- Phosphoenolpyruvate [cytosol] + Ursin [extracellular] <=> Pyruvate [cytosol] + Arbutin-6P [cytosol]. arbutin transport via PEP:Pyr PTS, encoded by (1590_._147_._peg_._1608 or 1590_._147_._peg_._2531) and 1590_._147_._peg_._1681 and 1590_._147_._peg_._2531 and 1590_._147_._peg_._2531.
- Phosphoenolpyruvate [cytosol] + Sorbitol [extracellular] <=> Pyruvate [cytosol] + Sorbitol 6-phosphate [cytosol]. D-sorbitol transport via PEP:Pyr PTS, encoded by 1590_._147_._peg_._1681 and 1590_._147_._peg_._2847 and 1590_._147_._peg_._2849.
- Phosphoenolpyruvate [cytosol] + D-Mannose [extracellular] <=> Pyruvate [cytosol] + D-mannose-6-phosphate [cytosol]. D-mannose transport via PEP:Pyr PTS, encoded by 1590_._147_._peg_._1168 or ((1590_._147_._peg_._1166 or 1590_._147_._peg_._1171 or 1590_._147_._peg_._1172) and (1590_._147_._peg_._1166 or 1590_._147_._peg_._1171 or 1590_._147_._peg_._1172) and 1590_._147_._peg_._1167 and 1590_._147_._peg_._1681).
- D-Glucose [extracellular] + Phosphoenolpyruvate [cytosol] <=> Pyruvate [cytosol] + D-glucose-6-phosphate [cytosol]. D-glucose transport via PEP:Pyr PTS, encoded by 1590_._147_._peg_._1681.
- Phosphoenolpyruvate [cytosol] + TRHL [extracellular] <=> Pyruvate [cytosol] + Trehalose 6-phosphate [cytosol]. trehalose transport via PEP:Pyr PTS, encoded by (1590_._147_._peg_._2185 or 1590_._147_._peg_._770 or 1590_._147_._peg_._771) and (1590_._147_._peg_._2185 or 1590_._147_._peg_._770 or 1590_._147_._peg_._771) and 1590_._147_._peg_._1681.
- Phosphoenolpyruvate [cytosol] + CELB [extracellular] <=> Pyruvate [cytosol] + cellobiose 6-phoshate [cytosol]. cellobiose transport via PEP:Pyr PTS, encoded by ((1590_._147_._peg_._1334 or 1590_._147_._peg_._1567 or 1590_._147_._peg_._1607 or 1590_._147_._peg_._1735 or 1590_._147_._peg_._1767) and (1590_._147_._peg_._1609 or 1590_._147_._peg_._1921)) or (1590_._147_._peg_._1335 or 1590_._147_._peg_._1608 or 1590_._147_._peg_._1922).
- H2O [cytosol] + ATP [cytosol] + Cd2+ [cytosol] => ADP [cytosol] + Phosphate [cytosol] + H+ [cytosol] + Cd2+ [extracellular]. Cadmium-translocating P-type ATPase (EC 3.6.3.3, 3.6.3.46, 3.A.3.-.-), encoded by 1590_._147_._peg_._1242 or 1590_._147_._peg_._1272 or 1590_._147_._peg_._2781.
- H2O [cytosol] + ATP [cytosol] + Glycerol-3-phosphate [extracellular] => ADP [cytosol] + Phosphate [cytosol] + H+ [cytosol] + Glycerol-3-phosphate [cytosol]. ATP phosphohydrolase (glycerol-3-phosphate-importing) (EC 3.6.3.20, 7.6.2.j), encoded by 1590_._147_._peg_._2924 or 1590_._147_._peg_._2925.
- H2O [cytosol] => H2O [extracellular]. H2Ot5, no gene assigned.
- L-Glutamate [extracellular] + Na+ [extracellular] <=> L-Glutamate [cytosol] + Na+ [cytosol]. Na+/glutamate symport, encoded by 1590_._147_._peg_._1725.
- H2O [cytosol] + ATP [cytosol] + Cys-Gly [extracellular] => ADP [cytosol] + Phosphate [cytosol] + H+ [cytosol] + Cys-Gly [cytosol]. oligopeptide-transporting ATPase (EC 3.6.3.23, 3.A.1.5.-), encoded by 1590_._147_._peg_._1688 or 1590_._147_._peg_._1690 or 1590_._147_._peg_._1689 or (1590_._147_._peg_._1395 or 1590_._147_._peg_._1692 or 1590_._147_._peg_._2064 or 1590_._147_._peg_._2065 or 1590_._147_._peg_._2264 or 1590_._147_._peg_._2285 or 1590_._147_._peg_._2371).
- H+ [extracellular] + GLCN [extracellular] <=> H+ [cytosol] + GLCN [cytosol]. D-gluconate transport via proton symport, reversible, encoded by 1590_._147_._peg_._2647.
- NH3 [extracellular] <=> NH3 [cytosol]. Ammonia transport via diffusion, encoded by 1590_._147_._peg_._2033.
- H2O [cytosol] + ATP [cytosol] + Fe2+ [extracellular] => ADP [cytosol] + Phosphate [cytosol] + H+ [cytosol] + Fe2+ [cytosol]. iron (II) transport via ABC system, encoded by 1590_._147_._peg_._35.
- H2O [cytosol] + ATP [cytosol] + Gly-Met [extracellular] => ADP [cytosol] + Phosphate [cytosol] + H+ [cytosol] + Gly-Met [cytosol]. oligopeptide-transporting ATPase (EC 3.6.3.23, 3.A.1.5.-), encoded by 1590_._147_._peg_._1688 or 1590_._147_._peg_._1690 or 1590_._147_._peg_._1689 or (1590_._147_._peg_._1395 or 1590_._147_._peg_._1692 or 1590_._147_._peg_._2064 or 1590_._147_._peg_._2065 or 1590_._147_._peg_._2264 or 1590_._147_._peg_._2285 or 1590_._147_._peg_._2371).
- H2O [cytosol] + ATP [cytosol] + Phosphate [extracellular] <=> ADP [cytosol] + 2 Phosphate [cytosol] + H+ [cytosol]. phosphate-transporting ATPase (EC 3.6.3.27, 3.A.1.7.-, 7.3.2.1), encoded by (1590_._147_._peg_._1351 or 1590_._147_._peg_._1362) and (1590_._147_._peg_._1365 or 1590_._147_._peg_._1366) and 1590_._147_._peg_._1363 and 1590_._147_._peg_._1364.
- H2O [cytosol] + ATP [cytosol] + L-Methionine [extracellular] => ADP [cytosol] + Phosphate [cytosol] + L-Methionine [cytosol] + H+ [cytosol]. nonpolar-amino-acid-transporting ATPase (EC 3.6.3.22), encoded by (1590_._147_._peg_._1294 or 1590_._147_._peg_._389) and (1590_._147_._peg_._1295 or 1590_._147_._peg_._390).
- 0.5 O2 [cytosol] + 2.5 H+ [cytosol] + Ubiquinol-8 [cytosol] => H2O [cytosol] + 2.5 H+ [extracellular] + Ubiquinone-8 [cytosol]. cytochrome oxidase bo3 (ubiquinol-8: 2.5 protons), encoded by 1590_._147_._peg_._2589 and 1590_._147_._peg_._2590.
- H2O [cytosol] + ATP [cytosol] + Choline sulfate [extracellular] => ADP [cytosol] + Phosphate [cytosol] + H+ [cytosol] + Choline sulfate [cytosol]. Choline ABC transport, encoded by 1590_._147_._peg_._865.
- H2O [cytosol] + ATP [cytosol] + Zn2+ [extracellular] => ADP [cytosol] + Phosphate [cytosol] + Zn2+ [cytosol] + H+ [cytosol]. zinc transport via ABC system (EC 3.A.1.15.-, 7.2.2.s), encoded by 1590_._147_._peg_._2972.
- H2O [cytosol] + ATP [cytosol] + Choline [extracellular] => ADP [cytosol] + Phosphate [cytosol] + H+ [cytosol] + Choline [cytosol]. choline transport via ABC system, encoded by 1590_._147_._peg_._865.
- H2O [cytosol] + ATP [cytosol] + ala-L-asp-L [extracellular] => ADP [cytosol] + Phosphate [cytosol] + H+ [cytosol] + ala-L-asp-L [cytosol]. oligopeptide-transporting ATPase (EC 3.6.3.23, 3.A.1.5.-), encoded by 1590_._147_._peg_._1688 or 1590_._147_._peg_._1690 or 1590_._147_._peg_._1689 or (1590_._147_._peg_._1395 or 1590_._147_._peg_._1692 or 1590_._147_._peg_._2064 or 1590_._147_._peg_._2065 or 1590_._147_._peg_._2264 or 1590_._147_._peg_._2285 or 1590_._147_._peg_._2371).
- H2O [cytosol] + ATP [cytosol] + Gly-Phe [extracellular] => ADP [cytosol] + Phosphate [cytosol] + H+ [cytosol] + Gly-Phe [cytosol]. Gly-Phe ABC transporters (EC 3.A.1.5.-), encoded by 1590_._147_._peg_._1688 or 1590_._147_._peg_._1690 or 1590_._147_._peg_._1689 or (1590_._147_._peg_._1395 or 1590_._147_._peg_._1692 or 1590_._147_._peg_._2064 or 1590_._147_._peg_._2065 or 1590_._147_._peg_._2264 or 1590_._147_._peg_._2285 or 1590_._147_._peg_._2371).
- H+ [extracellular] + D-Serine [extracellular] <=> H+ [cytosol] + D-Serine [cytosol]. D-serine transport via proton symport (EC 2.A.3.1.-), encoded by 1590_._147_._peg_._1263 or 1590_._147_._peg_._329 or 1590_._147_._peg_._705.
- L-Serine [extracellular] + H+ [extracellular] <=> L-Serine [cytosol] + H+ [cytosol]. SERt2 (EC 2.A.42.-.-), encoded by (1590_._147_._peg_._1263 or 1590_._147_._peg_._329 or 1590_._147_._peg_._705) or 1590_._147_._peg_._1456.
- H+ [extracellular] + Xylose [extracellular] <=> H+ [cytosol] + Xylose [cytosol]. D-xylose transport in via proton symport, encoded by 1590_._147_._peg_._1111 or 1590_._147_._peg_._2016.
- H2O [cytosol] + ATP [cytosol] + D-Methionine [extracellular] => ADP [cytosol] + Phosphate [cytosol] + H+ [cytosol] + D-Methionine [cytosol]. D-methionine transport via ABC system (EC 7.4.2.j), encoded by (1590_._147_._peg_._1294 or 1590_._147_._peg_._389) and (1590_._147_._peg_._1295 or 1590_._147_._peg_._390).
- H2O [cytosol] + ATP [cytosol] + Butyro-betaine [extracellular] => ADP [cytosol] + Phosphate [cytosol] + H+ [cytosol] + Butyro-betaine [cytosol]. Butyro-betaine ABC transport, encoded by 1590_._147_._peg_._3088 and 1590_._147_._peg_._3089 and 1590_._147_._peg_._3089.
- H2O [cytosol] + ATP [cytosol] + Gly-Cys [extracellular] => ADP [cytosol] + Phosphate [cytosol] + H+ [cytosol] + Gly-Cys [cytosol]. Gly-Cys ABC transporters (EC 3.A.1.5.-), encoded by 1590_._147_._peg_._1688 or 1590_._147_._peg_._1690 or 1590_._147_._peg_._1689 or (1590_._147_._peg_._1395 or 1590_._147_._peg_._1692 or 1590_._147_._peg_._2064 or 1590_._147_._peg_._2065 or 1590_._147_._peg_._2264 or 1590_._147_._peg_._2285 or 1590_._147_._peg_._2371).
- H+ [extracellular] + XAN [extracellular] <=> H+ [cytosol] + XAN [cytosol]. Xanthine ion-coupled transport (EC 2.A.40.-.-), encoded by 1590_._147_._peg_._1859.
- H2O [cytosol] + ATP [cytosol] + Gly-Gln [extracellular] => ADP [cytosol] + Phosphate [cytosol] + H+ [cytosol] + Gly-Gln [cytosol]. oligopeptide-transporting ATPase (EC 3.6.3.23, 3.A.1.5.-), encoded by 1590_._147_._peg_._1688 or 1590_._147_._peg_._1690 or 1590_._147_._peg_._1689 or (1590_._147_._peg_._1395 or 1590_._147_._peg_._1692 or 1590_._147_._peg_._2064 or 1590_._147_._peg_._2065 or 1590_._147_._peg_._2264 or 1590_._147_._peg_._2285 or 1590_._147_._peg_._2371).
- H+ [extracellular] + Allantoin [extracellular] <=> H+ [cytosol] + Allantoin [cytosol]. allantoin transport in via proton symport, encoded by 1590_._147_._peg_._1233.
- H+ [extracellular] + Riboflavin [extracellular] <=> H+ [cytosol] + Riboflavin [cytosol]. riboflavin transport in via proton symport, encoded by 1590_._147_._peg_._548.
- H+ [extracellular] + D-Alanine [extracellular] <=> H+ [cytosol] + D-Alanine [cytosol]. D-alanine transport via proton symport (EC 2.A.3.1.-), encoded by (1590_._147_._peg_._1263 or 1590_._147_._peg_._329 or 1590_._147_._peg_._705) or (1590_._147_._peg_._1263 or 1590_._147_._peg_._329 or 1590_._147_._peg_._705).
- H+ [extracellular] + Cytosine [extracellular] <=> H+ [cytosol] + Cytosine [cytosol]. cytosine transport in via proton symport, encoded by 1590_._147_._peg_._1233.
- L-Malate [extracellular] + Na+ [extracellular] <=> L-Malate [cytosol] + Na+ [cytosol]. Na+/malate symporter, encoded by 1590_._147_._peg_._2233 or 1590_._147_._peg_._2609.
- 2-Oxoglutarate [cytosol] + L-Malate [extracellular] <=> 2-Oxoglutarate [extracellular] + L-Malate [cytosol]. a-ketoglutarate/malate translocator, extracellular, encoded by 1590_._147_._peg_._122.
- 2-Oxoglutarate [extracellular] + H+ [extracellular] <=> 2-Oxoglutarate [cytosol] + H+ [cytosol]. Transport of a-ketoglutarate, extracellular (EC 2.A.1.6.-), encoded by 1590_._147_._peg_._2233 or 1590_._147_._peg_._2609.
- H+ [extracellular] + L-Malate [extracellular] <=> H+ [cytosol] + L-Malate [cytosol]. Maltose permease MAL31 (EC 2.A.56.-.-), encoded by 1590_._147_._peg_._2233 or 1590_._147_._peg_._2609.
- H+ [extracellular] + Thiamin [extracellular] <=> H+ [cytosol] + Thiamin [cytosol]. Thiamine transporter, encoded by 1590_._147_._peg_._1233.
- H+ [extracellular] + L-Lactate [extracellular] <=> H+ [cytosol] + L-Lactate [cytosol]. L-lactate reversible transport via proton symport, encoded by 1590_._147_._peg_._2448.
- L-Lysine [extracellular] + H+ [extracellular] <=> L-Lysine [cytosol] + H+ [cytosol]. L-lysine reversible transport via proton symport, encoded by 1590_._147_._peg_._186.
- H2O [cytosol] + ATP [cytosol] + BET [extracellular] => ADP [cytosol] + Phosphate [cytosol] + H+ [cytosol] + BET [cytosol]. Glycine betaine transport via ABC system (EC 3.A.1.12.-), encoded by (1590_._147_._peg_._3088 and 1590_._147_._peg_._3089 and 1590_._147_._peg_._3089) or 1590_._147_._peg_._3088.
- H2O [cytosol] + ATP [cytosol] + Gly-Tyr [extracellular] => ADP [cytosol] + Phosphate [cytosol] + H+ [cytosol] + Gly-Tyr [cytosol]. Gly-Try ABC transporters (EC 3.A.1.5.-), encoded by 1590_._147_._peg_._1688 or 1590_._147_._peg_._1690 or 1590_._147_._peg_._1689 or (1590_._147_._peg_._1395 or 1590_._147_._peg_._1692 or 1590_._147_._peg_._2064 or 1590_._147_._peg_._2065 or 1590_._147_._peg_._2264 or 1590_._147_._peg_._2285 or 1590_._147_._peg_._2371).
- H2O [cytosol] + ATP [cytosol] + fe3 [extracellular] => ADP [cytosol] + Phosphate [cytosol] + H+ [cytosol] + fe3 [cytosol]. ATP phosphohydrolase (ferric-ion-transporting) (EC 3.6.3.30, 7.2.2.e), no gene assigned.
- H+ [cytosol] + Na+ [extracellular] <=> H+ [extracellular] + Na+ [cytosol]. Proton sodium antiport, encoded by (1590_._147_._peg_._1718 or 1590_._147_._peg_._231 or 1590_._147_._peg_._2392) or (1590_._147_._peg_._1425 or 1590_._147_._peg_._1832 or 1590_._147_._peg_._2327 or 1590_._147_._peg_._2547) or (1590_._147_._peg_._1425 or 1590_._147_._peg_._1832 or 1590_._147_._peg_._2327 or 1590_._147_._peg_._2547).
- Mn2+ [extracellular] + H+ [extracellular] => Mn2+ [cytosol] + H+ [cytosol]. manganese transport in via proton symport (EC 2.A.55.-.-), encoded by 1590_._147_._peg_._229 or 1590_._147_._peg_._2346 or 1590_._147_._peg_._761.
- Co2+ [cytosol] <=> Co2+ [extracellular]. cobalt transport in/out via permease (no H+), encoded by 1590_._147_._peg_._617.
- H2O [cytosol] + ATP [cytosol] + ARSENOBETAINE [extracellular] => ADP [cytosol] + Phosphate [cytosol] + H+ [cytosol] + ARSENOBETAINE [cytosol]. arsenobetaine transport in via ABC system, encoded by 1590_._147_._peg_._3088 and 1590_._147_._peg_._3089 and 1590_._147_._peg_._3089.
- H2O [cytosol] + ATP [cytosol] + L-Methionine S-oxide [extracellular] => ADP [cytosol] + Phosphate [cytosol] + H+ [cytosol] + L-Methionine S-oxide [cytosol]. L-methionine S-oxide transport via ABC system, encoded by (1590_._147_._peg_._1294 or 1590_._147_._peg_._389) and (1590_._147_._peg_._1295 or 1590_._147_._peg_._390).
- H2O [cytosol] + ATP [cytosol] + Hg2+ [cytosol] => ADP [cytosol] + Phosphate [cytosol] + H+ [cytosol] + Hg2+ [extracellular]. Mercury (Hg+2) ABC transporter, encoded by 1590_._147_._peg_._1242 or 1590_._147_._peg_._1272 or 1590_._147_._peg_._2781.
- H2O [cytosol] + ATP [cytosol] + Ala-Leu [extracellular] => ADP [cytosol] + Phosphate [cytosol] + H+ [cytosol] + Ala-Leu [cytosol]. oligopeptide-transporting ATPase (EC 3.6.3.23, 3.A.1.5.-), encoded by 1590_._147_._peg_._1688 or 1590_._147_._peg_._1690 or 1590_._147_._peg_._1689 or (1590_._147_._peg_._1395 or 1590_._147_._peg_._1692 or 1590_._147_._peg_._2064 or 1590_._147_._peg_._2065 or 1590_._147_._peg_._2264 or 1590_._147_._peg_._2285 or 1590_._147_._peg_._2371).
- H2O [cytosol] + ATP [cytosol] + gly-asp-L [extracellular] => ADP [cytosol] + Phosphate [cytosol] + H+ [cytosol] + gly-asp-L [cytosol]. oligopeptide-transporting ATPase (EC 3.6.3.23), encoded by 1590_._147_._peg_._1688 or 1590_._147_._peg_._1690 or 1590_._147_._peg_._1689 or (1590_._147_._peg_._1395 or 1590_._147_._peg_._1692 or 1590_._147_._peg_._2064 or 1590_._147_._peg_._2065 or 1590_._147_._peg_._2264 or 1590_._147_._peg_._2285 or 1590_._147_._peg_._2371).
- 0.5 O2 [cytosol] + 2 H+ [cytosol] + Menaquinol 8 [cytosol] => H2O [cytosol] + 2 H+ [extracellular] + Menaquinone 8 [cytosol]. cytochrome oxidase bd (menaquinol-8: 2 protons), encoded by 1590_._147_._peg_._2590 or 1590_._147_._peg_._2589.
- H2O [cytosol] + ATP [cytosol] + D-Ribose [extracellular] => ADP [cytosol] + Phosphate [cytosol] + H+ [cytosol] + D-Ribose [cytosol]. monosaccharide-transporting ATPase (EC 3.6.3.17), encoded by 1590_._147_._peg_._2842.
- H+ [extracellular] + HYXN [extracellular] <=> H+ [cytosol] + HYXN [cytosol]. Hypoxanthine ion-coupled transport, encoded by 1590_._147_._peg_._1861 or 1590_._147_._peg_._2501.
- H2O [cytosol] + ATP [cytosol] + crotonobetaine [extracellular] => ADP [cytosol] + Phosphate [cytosol] + H+ [cytosol] + crotonobetaine [cytosol]. Crotono-betaine ABC transport, encoded by 1590_._147_._peg_._3088 and 1590_._147_._peg_._3089 and 1590_._147_._peg_._3089.
- H2O [cytosol] + ATP [cytosol] + gly-pro-L [extracellular] => ADP [cytosol] + Phosphate [cytosol] + H+ [cytosol] + gly-pro-L [cytosol]. Dipeptide transport via ABC system (gly-pro-L) (EC 3.A.1.5.-), encoded by 1590_._147_._peg_._1688 or 1590_._147_._peg_._1690 or 1590_._147_._peg_._1689 or (1590_._147_._peg_._1395 or 1590_._147_._peg_._1692 or 1590_._147_._peg_._2064 or 1590_._147_._peg_._2065 or 1590_._147_._peg_._2264 or 1590_._147_._peg_._2285 or 1590_._147_._peg_._2371).
- H2O [cytosol] + ATP [cytosol] + Gly-Leu [extracellular] => ADP [cytosol] + Phosphate [cytosol] + H+ [cytosol] + Gly-Leu [cytosol]. Gly-Leu ABC transporters (EC 3.A.1.5.-), encoded by 1590_._147_._peg_._1688 or 1590_._147_._peg_._1690 or 1590_._147_._peg_._1689 or (1590_._147_._peg_._1395 or 1590_._147_._peg_._1692 or 1590_._147_._peg_._2064 or 1590_._147_._peg_._2065 or 1590_._147_._peg_._2264 or 1590_._147_._peg_._2285 or 1590_._147_._peg_._2371).
- H2O [cytosol] + ATP [cytosol] + BIOT [extracellular] => ADP [cytosol] + Phosphate [cytosol] + H+ [cytosol] + BIOT [cytosol]. Biotin ABC transporter, encoded by 1590_._147_._peg_._2021.
- H2O [cytosol] + ATP [cytosol] + Mn2+ [extracellular] => ADP [cytosol] + Phosphate [cytosol] + Mn2+ [cytosol] + H+ [cytosol]. ABC-type manganese permease complex (EC 3.6.3.35, 3.A.1.15.-, 7.2.2.c), encoded by 1590_._147_._peg_._2612 and 1590_._147_._peg_._2613 and 1590_._147_._peg_._2614.
- O2 [extracellular] <=> O2 [cytosol]. O2 transport via diffusion, no gene assigned.
- H2O [cytosol] + ATP [cytosol] + gly-glu-L [extracellular] => ADP [cytosol] + Phosphate [cytosol] + H+ [cytosol] + gly-glu-L [cytosol]. Dipeptide transport via ABC system (gly-glu), encoded by 1590_._147_._peg_._1688 or 1590_._147_._peg_._1690 or 1590_._147_._peg_._1689 or (1590_._147_._peg_._1395 or 1590_._147_._peg_._1692 or 1590_._147_._peg_._2064 or 1590_._147_._peg_._2065 or 1590_._147_._peg_._2264 or 1590_._147_._peg_._2285 or 1590_._147_._peg_._2371).
- H2O [cytosol] + ATP [cytosol] + Ala-Gln [extracellular] => ADP [cytosol] + Phosphate [cytosol] + H+ [cytosol] + Ala-Gln [cytosol]. oligopeptide-transporting ATPase (EC 3.6.3.23, 3.A.1.5.-), encoded by 1590_._147_._peg_._1688 or 1590_._147_._peg_._1690 or 1590_._147_._peg_._1689 or (1590_._147_._peg_._1395 or 1590_._147_._peg_._1692 or 1590_._147_._peg_._2064 or 1590_._147_._peg_._2065 or 1590_._147_._peg_._2264 or 1590_._147_._peg_._2285 or 1590_._147_._peg_._2371).
- H+ [extracellular] + Uracil [extracellular] <=> H+ [cytosol] + Uracil [cytosol]. Uracil permease (EC 2.A.40.-.-), encoded by 1590_._147_._peg_._1233 or 1590_._147_._peg_._407.
- H2O [cytosol] + ATP [cytosol] + L-Glutamine [extracellular] => ADP [cytosol] + Phosphate [cytosol] + L-Glutamine [cytosol] + H+ [cytosol]. ATP phosphohydrolase (polar-amino-acid-importing) (EC 3.6.3.21, 7.4.2.1), encoded by 1590_._147_._peg_._2525.
- H2O [cytosol] + ATP [cytosol] + met-L-ala-L [extracellular] => ADP [cytosol] + Phosphate [cytosol] + H+ [cytosol] + met-L-ala-L [cytosol]. Dipeptide transport via ABC system (met-ala) (EC 3.A.1.5.-), encoded by 1590_._147_._peg_._1688 or 1590_._147_._peg_._1690 or 1590_._147_._peg_._1689 or (1590_._147_._peg_._1395 or 1590_._147_._peg_._1692 or 1590_._147_._peg_._2064 or 1590_._147_._peg_._2065 or 1590_._147_._peg_._2264 or 1590_._147_._peg_._2285 or 1590_._147_._peg_._2371).
- H2O [cytosol] + ATP [cytosol] + gly-asn-L [extracellular] => ADP [cytosol] + Phosphate [cytosol] + H+ [cytosol] + gly-asn-L [cytosol]. Dipeptide transport via ABC system (gly-asn) (EC 3.A.1.5.-), encoded by 1590_._147_._peg_._1688 or 1590_._147_._peg_._1690 or 1590_._147_._peg_._1689 or (1590_._147_._peg_._1395 or 1590_._147_._peg_._1692 or 1590_._147_._peg_._2064 or 1590_._147_._peg_._2065 or 1590_._147_._peg_._2264 or 1590_._147_._peg_._2285 or 1590_._147_._peg_._2371).
- K+ [extracellular] <=> K+ [cytosol]. Potassium uptake (EC 1.A.1.-.-), encoded by 1590_._147_._peg_._725.
- H2O [cytosol] + ATP [cytosol] + Ala-His [extracellular] => ADP [cytosol] + Phosphate [cytosol] + H+ [cytosol] + Ala-His [cytosol]. oligopeptide-transporting ATPase (EC 3.6.3.23, 3.A.1.5.-), encoded by 1590_._147_._peg_._1688 or 1590_._147_._peg_._1690 or 1590_._147_._peg_._1689 or (1590_._147_._peg_._1395 or 1590_._147_._peg_._1692 or 1590_._147_._peg_._2064 or 1590_._147_._peg_._2065 or 1590_._147_._peg_._2264 or 1590_._147_._peg_._2285 or 1590_._147_._peg_._2371).
- H2O [cytosol] + ATP [cytosol] + Thiamin [extracellular] => ADP [cytosol] + Phosphate [cytosol] + H+ [cytosol] + Thiamin [cytosol]. thiamine transport via ABC system (EC 7.6.2.p), encoded by 1590_._147_._peg_._804 and 1590_._147_._peg_._805.
- CO2 [extracellular] <=> CO2 [cytosol]. CO2 transporter via diffusion, no gene assigned.
- Cl- [extracellular] => Cl- [cytosol]. chlorideion transport out via diffusion, no gene assigned.
- Nicotinamide ribonucleotide [extracellular] => Nicotinamide ribonucleotide [cytosol]. NMN permease, no gene assigned.
- Ca2+ [extracellular] + H+ [cytosol] => Ca2+ [cytosol] + H+ [extracellular]. calcium transport in/out via proton antiporter (EC 2.A.19.-.-), no gene assigned.
- H+ [extracellular] + L-Isoleucine [extracellular] => H+ [cytosol] + L-Isoleucine [cytosol]. Branched chain amino acid:H+ symporter (Isoleucine), no gene assigned.
- H+ [extracellular] + Folate [extracellular] => H+ [cytosol] + Folate [cytosol]. folate transport via proton simport, no gene assigned.
- Sulfate [extracellular] + H+ [extracellular] => Sulfate [cytosol] + H+ [cytosol]. sulfate transport in via proton symport (EC 2.A.53.-.-), no gene assigned.
- PAN [extracellular] + Na+ [extracellular] => PAN [cytosol] + Na+ [cytosol]. Pantothenate sodium symporter, no gene assigned.
- Lanosterol [extracellular] => Lanosterol [cytosol]. ATP-dependent permease AUS1, no gene assigned.
- Menaquinone 7 [extracellular] => Menaquinone 7 [cytosol]. Menaquinone transport, no gene assigned.
- H2O [cytosol] + ATP [cytosol] + Heme [extracellular] => ADP [cytosol] + Phosphate [cytosol] + Heme [cytosol] + H+ [cytosol]. Heme transport via ABC system, no gene assigned.
- H+ [extracellular] + L-Valine [extracellular] => H+ [cytosol] + L-Valine [cytosol]. L-valine transport in via proton symport, no gene assigned.
- H+ [extracellular] + ocdca [extracellular] => H+ [cytosol] + ocdca [cytosol]. Octadecanoate transport via proton symport, no gene assigned.
- H2O [cytosol] + ATP [cytosol] + Spermidine [extracellular] => ADP [cytosol] + Phosphate [cytosol] + H+ [cytosol] + Spermidine [cytosol]. spermidine transport via ABC system (EC 3.6.3.31), no gene assigned.
- H2O [cytosol] + ATP [cytosol] + Cu2+ [extracellular] => ADP [cytosol] + Phosphate [cytosol] + Cu2+ [cytosol] + H+ [cytosol]. Copper transport via ABC system, encoded by 1590_._147_._peg_._1242 or 1590_._147_._peg_._1272 or 1590_._147_._peg_._2781.
- H2O [cytosol] + ATP [cytosol] + Cu2+ [cytosol] => ADP [cytosol] + Phosphate [cytosol] + Cu2+ [extracellular] + H+ [cytosol]. Copper-transporting ATPase (EC 3.6.3.-, 3.6.3.4, 3.A.3.-.-), encoded by 1590_._147_._peg_._1242 or 1590_._147_._peg_._1272 or 1590_._147_._peg_._2781.
- H2O [cytosol] + ATP [cytosol] + Mg [extracellular] => ADP [cytosol] + Phosphate [cytosol] + H+ [cytosol] + Mg [cytosol]. Mg2+-importing ATPase (EC 3.6.3.2, 7.2.2.m), no gene assigned.
- Mg [cytosol] <=> Mg [extracellular]. magnesium transport in/out via permease (no H+) (EC 1.A.35.-.-), encoded by 1590_._147_._peg_._617.

Genes: 1590_._147_._peg_._2590, 1590_._147_._peg_._1294, 1590_._147_._peg_._389, 1590_._147_._peg_._1295, 1590_._147_._peg_._390, 1590_._147_._peg_._1242, 1590_._147_._peg_._1272, 1590_._147_._peg_._2781, 1590_._147_._peg_._1263, 1590_._147_._peg_._329, 1590_._147_._peg_._705, 1590_._147_._peg_._1688, 1590_._147_._peg_._1690, 1590_._147_._peg_._1689, 1590_._147_._peg_._1395, 1590_._147_._peg_._1692, 1590_._147_._peg_._2064, 1590_._147_._peg_._2065, 1590_._147_._peg_._2264, 1590_._147_._peg_._2285, 1590_._147_._peg_._2371, 1590_._147_._peg_._1608, 1590_._147_._peg_._2531, 1590_._147_._peg_._1681, 1590_._147_._peg_._2762, 1590_._147_._peg_._2924, 1590_._147_._peg_._2925, 1590_._147_._peg_._1725, 1590_._147_._peg_._790, 1590_._147_._peg_._792, 1590_._147_._peg_._2647, 1590_._147_._peg_._2033, 1590_._147_._peg_._35, 1590_._147_._peg_._1351, 1590_._147_._peg_._1362, 1590_._147_._peg_._1365, 1590_._147_._peg_._1366, 1590_._147_._peg_._1363, 1590_._147_._peg_._1364, 1590_._147_._peg_._2589, 1590_._147_._peg_._865, 1590_._147_._peg_._2972, 1590_._147_._peg_._2050, 1590_._147_._peg_._466, 1590_._147_._peg_._2382, 1590_._147_._peg_._2383, 1590_._147_._peg_._1456, 1590_._147_._peg_._1111, 1590_._147_._peg_._2016, 1590_._147_._peg_._1526, 1590_._147_._peg_._2428, 1590_._147_._peg_._3088, 1590_._147_._peg_._3089, 1590_._147_._peg_._1859, 1590_._147_._peg_._1233, 1590_._147_._peg_._548, 1590_._147_._peg_._2847, 1590_._147_._peg_._2849, 1590_._147_._peg_._122, 1590_._147_._peg_._2233, 1590_._147_._peg_._2609, 1590_._147_._peg_._1168, 1590_._147_._peg_._1166, 1590_._147_._peg_._1171, 1590_._147_._peg_._1172, 1590_._147_._peg_._1167, 1590_._147_._peg_._2448, 1590_._147_._peg_._186, 1590_._147_._peg_._1718, 1590_._147_._peg_._231, 1590_._147_._peg_._2392, 1590_._147_._peg_._1425, 1590_._147_._peg_._1832, 1590_._147_._peg_._2327, 1590_._147_._peg_._2547, 1590_._147_._peg_._229, 1590_._147_._peg_._2346, 1590_._147_._peg_._761, 1590_._147_._peg_._617, 1590_._147_._peg_._2185, 1590_._147_._peg_._770, 1590_._147_._peg_._771, 1590_._147_._peg_._2842, 1590_._147_._peg_._1861, 1590_._147_._peg_._2501, 1590_._147_._peg_._2021, 1590_._147_._peg_._2612, 1590_._147_._peg_._2613, 1590_._147_._peg_._2614, 1590_._147_._peg_._407, 1590_._147_._peg_._2525, 1590_._147_._peg_._725, 1590_._147_._peg_._804, 1590_._147_._peg_._805, 1590_._147_._peg_._1334, 1590_._147_._peg_._1567, 1590_._147_._peg_._1607, 1590_._147_._peg_._1735, 1590_._147_._peg_._1767, 1590_._147_._peg_._1609, 1590_._147_._peg_._1921, 1590_._147_._peg_._1335, 1590_._147_._peg_._1922